Vitamin B6 metabolism in Pelagibacterium halotolerans B2
Subsystem of KBase model GCF_000230555.1, a genome-scale metabolic model of Pelagibacterium halotolerans B2. It holds 8 reactions and 7 genes.
The model file names no subsystems; reactions are grouped by the subsystem or pathway that their identifiers have in BiGG, VMH, KEGG or MetaCyc, so a group may be only a fragment of its pathway.

1. pyridoxine 5'-phosphate synthase, EC 2.6.99.2
   1-deoxy-D-xylulose5-phosphate + 3-Amino-2-oxopropyl phosphate → 2 H2O + Phosphate + H+ + Pyridoxine phosphate  (cytosol)
   Genes: KKY_RS09380

2. Pyridoxine 5-phosphate:oxygen oxidoreductase (deaminating), EC 1.4.3.5
   O2 + Pyridoxine phosphate → Pyridoxal phosphate + H2O2  (cytosol)
   Genes: KKY_RS02865

3. D-erythrose 4-phosphate:NAD+ oxidoreductase, EC 1.2.1.72
   H2O + NAD + D-Erythrose4-phosphate → NADH + 2 H+ + 4-Phosphoerythronate  (cytosol)
   Genes: KKY_RS12015

4. Pyridoxamine-5'-phosphate:oxygen oxidoreductase (deaminating), EC 1.4.3.5
   H2O + O2 + Pyridoxamine phosphate → NH3 + Pyridoxal phosphate + H2O2  (cytosol)
   Genes: KKY_RS02865

5. NAD-dependent threonine 4-phosphate dehydrogenase, EC 1.1.1.262
   NAD + 4-(Phosphonooxy)-threonine ⇌ NADH + H+ + 2-Amino-3-oxo-4-phosphonooxybutyrate  (cytosol)
   Genes: KKY_RS12835 and KKY_RS04930

6. O-Phospho-4-hydroxy-L-threonine phospho-lyase (adding water), EC 4.2.3.1
   H2O + 4-(Phosphonooxy)-threonine → Phosphate + 4-Hydroxy-L-threonine  (cytosol)
   Genes: KKY_RS02395

7. O-Phospho-4-hydroxy-L-threonine:2-oxoglutarate aminotransferase, EC 2.6.1.52
   2-Oxoglutarate + 4-(Phosphonooxy)-threonine ⇌ L-Glutamate + 2-Oxo-3-hydroxy-4-phosphobutanoate  (cytosol)
   Genes: KKY_RS11840

8. Pyridoxal 5-phosphate synthase
   L-Glutamine + Glyceraldehyde3-phosphate + D-Ribulose5-phosphate → 3 H2O + Phosphate + Pyridoxal phosphate + L-Glutamate + H+  (cytosol)

Genes: KKY_RS09380, KKY_RS12015, KKY_RS02865, KKY_RS12835, KKY_RS04930, KKY_RS02395, KKY_RS11840